Purine and Pyrimidine Biosynthesis in an organism or community that the file does not name
Subsystem of SRR9206067.asm1 (Gibbons-Lab/2021_microbiome_course_data), a genome-scale metabolic model of an organism or community that the file does not name. It holds 28 reactions and 32 genes.
The model file names no subsystems; reactions are grouped by the subsystem or pathway that their identifiers have in BiGG, VMH, KEGG or MetaCyc, so a group may be only a fragment of its pathway.

1. Adenylosuccinate synthase (ADSS), EC 6.3.4.4
   L-Aspartate + GTP + IMP -> N6-(1,2-Dicarboxyethyl)-AMP + GDP + 2 H+ + Phosphate  (cytosol)
   Genes: k141_33_69
   Rhea 15753, 15754; KEGG R01135; MetaNetX MNXR95495

2. Adenylsuccinate lyase (ADSL1r), EC 4.3.2.2
   N6-(1,2-Dicarboxyethyl)-AMP <-> AMP + Fumarate  (cytosol)
   Genes: k141_38_108
   Rhea 16853, 16854; KEGG R01083; MetaNetX MNXR95493

3. Adenylosuccinate lyase (ADSL2r), EC 4.3.2.2
   (S)-2-[5-Amino-1-(5-phospho-D-ribosyl)imidazole-4-carboxamido]succinate <-> 5-Amino-1-(5-Phospho-D-ribosyl)imidazole-4-carboxamide + Fumarate  (cytosol)
   Genes: k141_38_108
   Rhea 23920, 23921; KEGG R04559; MetaNetX MNXR108966

4. Phosphoribosylaminoimidazolecarboxamide formyltransferase (AICART), EC 2.1.2.3
   10-Formyltetrahydrofolate + 5-Amino-1-(5-Phospho-D-ribosyl)imidazole-4-carboxamide <-> 5-Formamido-1-(5-phospho-D-ribosyl)imidazole-4-carboxamide + 5,6,7,8-Tetrahydrofolate  (cytosol)
   Genes: k141_15_63 or k141_56_32
   Rhea 22192, 22193; KEGG R04560; MetaNetX MNXR95639

5. IMP cyclohydrolase (IMPC), EC 2.1.2.3, 3.5.4.10
   H2O + IMP <-> 5-Formamido-1-(5-phospho-D-ribosyl)imidazole-4-carboxamide  (cytosol)
   Genes: k141_15_63 or k141_56_32
   Rhea 18445, 18446; KEGG R01127; MetaNetX MNXR100783

6. Phosphoribosylglycinamide formyltransferase (GARFT), EC 2.1.2.2
   10-Formyltetrahydrofolate + N1-(5-Phospho-D-ribosyl)glycinamide <-> N2-Formyl-N1-(5-phospho-D-ribosyl)glycinamide + H+ + 5,6,7,8-Tetrahydrofolate  (cytosol)
   Genes: k141_10_15 or k141_42_25 or k141_57_219
   Rhea 15053, 15054; KEGG R04325; MetaNetX MNXR99623

7. Phosphoribosylformylglycinamidine synthase (PRFGS), EC 6.3.5.3
   ATP + N2-Formyl-N1-(5-phospho-D-ribosyl)glycinamide + L-Glutamine + H2O -> ADP + 2-(Formamido)-N1-(5-phospho-D-ribosyl)acetamidine + L-Glutamate + 2 H+ + Phosphate  (cytosol)
   Genes: k141_41_392
   Rhea 17129, 17130; MetaNetX MNXR138721

8. Phosphoribosylaminoimidazole synthase (PRAIS), EC 6.3.3.1
   ATP + 2-(Formamido)-N1-(5-phospho-D-ribosyl)acetamidine -> ADP + 5-amino-1-(5-phospho-D-ribosyl)imidazole + H+ + Phosphate  (cytosol)
   Genes: k141_42_25
   Rhea 23032, 23033; MetaNetX MNXR138720

9. Phosphoribosylaminoimidazole carboxylase (AIRC2), EC 6.3.4.18
   5-amino-1-(5-phospho-D-ribosyl)imidazole + ATP + Bicarbonate -> 5-phosphoribosyl-5-carboxyaminoimidazole + ADP + H+ + Phosphate  (cytosol)
   Genes: k141_52_38 or k141_57_219
   Rhea 19317, 19318; MetaNetX MNXR95644

10. Phosphoribosylaminoimidazole carboxylase (mutase rxn) (AIRC3), EC 5.4.99.18
   5-amino-1-(5-phospho-D-ribosyl)imidazole-4-carboxylate <-> 5-phosphoribosyl-5-carboxyaminoimidazole  (cytosol)
   Genes: k141_52_38
   Rhea 13193, 13194; KEGG R07405; MetaNetX MNXR95645

11. Fumarate dependent DHORD (DHORDfum), EC 1.3.98.1
   (S)-Dihydroorotate + Fumarate -> Orotate + Succinate  (cytosol)
   Genes: k141_30_26 or k141_41_70 or k141_57_228
   Rhea 30059, 30060; KEGG R01867; MetaNetX MNXR97425

12. Orotate phosphoribosyltransferase (ORPT), EC 2.4.2.10
   Orotidine 5'-phosphate + Diphosphate <-> Orotate + 5-Phospho-alpha-D-ribose 1-diphosphate  (cytosol)
   Genes: k141_37_147
   Rhea 10380, 10381; KEGG R01870; MetaNetX MNXR102231

13. Glutamine phosphoribosyldiphosphate amidotransferase (GLUPRT), EC 2.4.2.14
   L-Glutamine + H2O + 5-Phospho-alpha-D-ribose 1-diphosphate -> L-Glutamate + Diphosphate + 5-Phospho-beta-D-ribosylamine  (cytosol)
   Genes: k141_15_95 or k141_20_122
   Rhea 14905, 14906; KEGG R01072; MetaNetX MNXR100287

14. Phosphoribosylglycinamide synthase (PRAGSr), EC 6.3.4.13
   ATP + Glycine + 5-Phospho-beta-D-ribosylamine <-> ADP + N1-(5-Phospho-D-ribosyl)glycinamide + H+ + Phosphate  (cytosol)
   Genes: k141_42_25
   KEGG R04144; MetaNetX MNXR103139

15. GAR transformylase-T (GART), EC 2.1.2.-
   ATP + Formate + N1-(5-Phospho-D-ribosyl)glycinamide -> ADP + N2-Formyl-N1-(5-phospho-D-ribosyl)glycinamide + H+ + Phosphate  (cytosol)
   Genes: k141_10_15 or k141_57_219
   Rhea 24829, 24830; KEGG R06974; MetaNetX MNXR100042

16. Aspartate carbamoyltransferase (ASPCT), EC 2.1.3.2
   L-Aspartate + Carbamoyl phosphate -> N-Carbamoyl-L-aspartate + H+ + Phosphate  (cytosol)
   Genes: k141_15_97 or k141_57_182 or (k141_41_204 and k141_57_182) or (k141_57_182 and k141_57_183)
   Rhea 20013, 20014; KEGG R01397; MetaNetX MNXR96080

17. Dihydroorotase (DHORTS), EC 3.5.2.3
   (S)-Dihydroorotate + H2O <-> N-Carbamoyl-L-aspartate + H+  (cytosol)
   Genes: k141_15_97 or k141_41_1 or k141_41_204
   Rhea 24296, 24297; KEGG R01993; MetaNetX MNXR97428

18. CTP synthase (glutamine) (CTPS2), EC 6.3.4.2
   ATP + L-Glutamine + H2O + UTP -> ADP + CTP + L-Glutamate + 2 H+ + Phosphate  (cytosol)
   Genes: k141_15_131
   Rhea 26426, 26427; KEGG R00573; MetaNetX MNXR96945

19. Dihydoorotic acid dehydrogenase (quinone8) (DHORD2)
   (S)-Dihydroorotate + Ubiquinone-8 -> Orotate + Ubiquinol-8  (cytosol)
   Genes: k141_30_25 or k141_57_228 or (k141_30_25 and k141_30_26)
   Rhea 28687, 28688; MetaNetX MNXR97418

20. Dihydroorotic acid (menaquinone-8) (DHORD5)
   (S)-Dihydroorotate + Menaquinone 8 -> Menaquinol 8 + Orotate  (cytosol)
   Genes: k141_57_228 or (k141_30_25 and k141_30_26)
   Rhea 29199, 29200; MetaNetX MNXR97421

21. Dihydoorotic acid dehydrogenase  irreversible (DHORDi), EC 1.3.99.11
   (S)-Dihydroorotate + O2 -> Hydrogen peroxide + Orotate  (cytosol)
   Genes: k141_30_26 or (k141_30_25 and k141_30_26)
   Rhea 15441, 15442; MetaNetX MNXR97426

22. IMP dehydrogenase (IMPD), EC 1.1.1.205
   H2O + IMP + NAD+ -> H+ + NADH + Xanthosine 5'-phosphate  (cytosol)
   Genes: k141_38_56 or k141_54_93
   Rhea 11708, 11709; KEGG R01130; MetaNetX MNXR100830

23. GMP synthase (GMPS), EC 6.3.5.2
   ATP + Ammonium + Xanthosine 5'-phosphate -> AMP + GMP + 2 H+ + Diphosphate  (cytosol)
   Genes: k141_17_135 or k141_41_132
   Rhea 18301, 18302; KEGG R01230; MetaNetX MNXR100383

24. Guanylate kinase  GMPdATP (GK2), EC 2.7.4.8
   DATP + GMP <-> DADP + GDP  (cytosol)
   Genes: k141_54_244
   MetaNetX MNXR100145

25. GMP synthase (GMPS2), EC 6.3.5.2
   ATP + L-Glutamine + H2O + Xanthosine 5'-phosphate -> AMP + L-Glutamate + GMP + 2 H+ + Diphosphate  (cytosol)
   Genes: k141_17_135 or k141_41_132
   Rhea 11680, 11681; KEGG R01231; MetaNetX MNXR100384

26. Orotidine-5'-phosphate decarboxylase (OMPDC), EC 4.1.1.23
   H+ + Orotidine 5'-phosphate -> CO2 + UMP  (cytosol)
   Genes: k141_22_210
   Rhea 11596, 11597; KEGG R00965; MetaNetX MNXR102190

27. Phosphoribosylaminoimidazolesuccinocarboxamide synthase (PRASCSi), EC 6.3.2.6
   5-amino-1-(5-phospho-D-ribosyl)imidazole-4-carboxylate + L-Aspartate + ATP -> (S)-2-[5-Amino-1-(5-phospho-D-ribosyl)imidazole-4-carboxamido]succinate + ADP + H+ + Phosphate  (cytosol)
   Genes: k141_22_218
   Rhea 22628, 22629; KEGG R04591; MetaNetX MNXR108987

28. YUMP synthetase (YUMPS)
   Alpha-D-Ribose 5-phosphate + Uracil <-> H2O + Pseudouridine 5 phosphate  (cytosol)
   Genes: k141_35_17 or (k141_26_1 and k141_37_167)
   MetaNetX MNXR103310

Genes: k141_38_108, k141_33_69, k141_15_63, k141_56_32, k141_52_38, k141_57_219, k141_15_97, k141_57_182, k141_41_204, k141_57_183, k141_15_131, k141_30_25, k141_57_228, k141_30_26, k141_41_70, k141_41_1, k141_10_15, k141_42_25, k141_54_244, k141_15_95, k141_20_122, k141_17_135, k141_41_132, k141_38_56, k141_54_93, k141_22_210, k141_37_147, k141_22_218, k141_41_392, k141_35_17, k141_26_1, k141_37_167